One subsystem of ecModel_batch (SysBioChalmers/EnzymeConstrained_humanModels), a genome-scale metabolic model of Homo sapiens: 49 reactions and 24 genes.

- PI pool + UDP-N-acetylglucosamine → pmet_HMR_8379 in the cytosol. (arm), encoded by (PIGQ and PIGH and PIGC and PIGA) or HERC3 or PYURF or PIGP.
- pmet_HMR_8379 [cytosol] + 0.00029869 prot_P37287 [extracellular] + 0.00029869 prot_Q14442 [extracellular] + 0.00029869 prot_Q92535 [extracellular] + 0.00029869 prot_Q9BRB3 [extracellular] → H+ [cytosol] + N-acetyl-D-glucosaminylphosphatidylinositol [cytosol] + UDP [cytosol]. (No1), encoded by PIGQ and PIGH and PIGC and PIGA.
- H2O [cytosol] + N-acetyl-D-glucosaminylphosphatidylinositol [cytosol] + 1.6614e-07 prot_Q9Y2B2 [extracellular] → 6-(alpha-D-glucosaminyl)-1-phosphatidyl-1D-myo-inositol [cytosol] + acetate [cytosol]. (No1), encoded by PIGL.
- pmet_HMR_8379 [cytosol] + 2.4155e-07 prot_Q15034 [extracellular] → H+ [cytosol] + N-acetyl-D-glucosaminylphosphatidylinositol [cytosol] + UDP [cytosol]. (No2), encoded by HERC3.
- pmet_HMR_8379 [cytosol] + 0.00029869 prot_Q96I23 [extracellular] → H+ [cytosol] + N-acetyl-D-glucosaminylphosphatidylinositol [cytosol] + UDP [cytosol]. (No3), encoded by PYURF.
- pmet_HMR_8379 [cytosol] + 0.00029869 prot_P57054 [extracellular] → H+ [cytosol] + N-acetyl-D-glucosaminylphosphatidylinositol [cytosol] + UDP [cytosol]. (No4), encoded by PIGP.
- PI pool + UDP-N-acetylglucosamine → pmet_HMR_7185 in the endoplasmic reticulum. (arm), encoded by (PIGQ and PIGH and PIGC and PIGA) or HERC3 or PYURF or PIGP.
- 0.00029869 prot_P37287 [extracellular] + 0.00029869 prot_Q14442 [extracellular] + 0.00029869 prot_Q92535 [extracellular] + 0.00029869 prot_Q9BRB3 [extracellular] + pmet_HMR_7185 [endoplasmic reticulum] → H+ [endoplasmic reticulum] + N-acetyl-D-glucosaminylphosphatidylinositol [endoplasmic reticulum] + UDP [endoplasmic reticulum]. (No1), encoded by PIGQ and PIGH and PIGC and PIGA.
- H2O [endoplasmic reticulum] + N-acetyl-D-glucosaminylphosphatidylinositol [endoplasmic reticulum] + 1.6614e-07 prot_Q9Y2B2 [extracellular] → 6-(alpha-D-glucosaminyl)-1-phosphatidyl-1D-myo-inositol [endoplasmic reticulum] + acetate [endoplasmic reticulum]. (No1), encoded by PIGL.
- 6-(alpha-D-glucosaminyl)-1-phosphatidyl-1D-myo-inositol + palmitoyl-CoA → CoA + glucosaminyl-acylphosphatidylinositol in the endoplasmic reticulum. HMR_7187 (EC 2.3.-.-), encoded by PIGW.
- dolichyl-phosphate-D-mannose [endoplasmic reticulum] + glucosaminyl-acylphosphatidylinositol [endoplasmic reticulum] + 5.0875e-08 prot_Q9H3S5 [extracellular] + 5.0875e-08 prot_Q8TBF5 [extracellular] → dolichyl-phosphate [endoplasmic reticulum] + mgacpail heparan sulfate [endoplasmic reticulum]. (No1), encoded by PIGM and PIGX.
- dolichyl-phosphate-D-mannose [endoplasmic reticulum] + mgacpail heparan sulfate [endoplasmic reticulum] + 5.0875e-08 prot_Q9NUD9 [extracellular] → dolichyl-phosphate [endoplasmic reticulum] + m2gacpail heparan sulfate [endoplasmic reticulum]. (No1), encoded by PIGV.
- dolichyl-phosphate-D-mannose [endoplasmic reticulum] + m2gacpail heparan sulfate [endoplasmic reticulum] + 5.0875e-08 prot_Q92521 [extracellular] → dolichyl-phosphate [endoplasmic reticulum] + m3gacpail heparan sulfate [endoplasmic reticulum]. (No1), encoded by PIGB.
- m3gacpail heparan sulfate + PE-LD pool → pmet_HMR_8393 in the endoplasmic reticulum. (arm), encoded by PIGF or PIGO or PIGG.
- pmet_HMR_8393 [endoplasmic reticulum] + 2.8935e-08 prot_Q07326 [extracellular] → 1,2-diacylglycerol-LD-PE pool [endoplasmic reticulum] + em3gacpail heparan sulfate [endoplasmic reticulum]. (No1), encoded by PIGF.
- em3gacpail heparan sulfate + PE-LD pool → pmet_HMR_8395 in the endoplasmic reticulum. (arm), encoded by PIGF or PIGG.
- 2.8935e-08 prot_Q07326 [extracellular] + pmet_HMR_8395 [endoplasmic reticulum] → 1,2-diacylglycerol-LD-PE pool [endoplasmic reticulum] + emem2gacpail heparan sulfate [endoplasmic reticulum]. (No1), encoded by PIGF.
- emem2gacpail heparan sulfate [endoplasmic reticulum] + PE-LD pool [endoplasmic reticulum] + 2.8935e-08 prot_O95427 [extracellular] → 1,2-diacylglycerol-LD-PE pool [endoplasmic reticulum] + gpi heparan sulfate [endoplasmic reticulum]. (No1), encoded by PIGN.
- glycophosphatidylinositol-(GPI)-anchored-protein-precursor [endoplasmic reticulum] + gpi heparan sulfate [endoplasmic reticulum] + 7.0146e-10 prot_O43292 [extracellular] + 7.0146e-10 prot_Q92643 [extracellular] + 7.0146e-10 prot_Q969N2 [extracellular] + 7.0146e-10 prot_Q96S52 [extracellular] + 7.0146e-10 prot_Q9H490 [extracellular] → gpi [endoplasmic reticulum] + gpi [endoplasmic reticulum]. (No1), encoded by PIGS and PIGU and PIGT and PIGK and GPAA1.
- gpi [endoplasmic reticulum] + H2O [endoplasmic reticulum] + 2.2011e-08 prot_Q75T13 [extracellular] → dgpi [endoplasmic reticulum] + H+ [endoplasmic reticulum] + palmitate [endoplasmic reticulum]. (No1), encoded by PGAP1.
- 2.8935e-08 prot_Q5H8A4 [extracellular] + pmet_HMR_8395 [endoplasmic reticulum] → 1,2-diacylglycerol-LD-PE pool [endoplasmic reticulum] + emem2gacpail heparan sulfate [endoplasmic reticulum]. (No2), encoded by PIGG.
- em3gacpail heparan sulfate [endoplasmic reticulum] + PE-LD pool [endoplasmic reticulum] + 2.8935e-08 prot_O95427 [extracellular] → 1,2-diacylglycerol-LD-PE pool [endoplasmic reticulum] + em2emgacpail heparan sulfate [endoplasmic reticulum]. (No1), encoded by PIGN.
- dolichyl-phosphate-D-mannose [endoplasmic reticulum] + em2emgacpail heparan sulfate [endoplasmic reticulum] + 5.0875e-08 prot_Q86VD9 [extracellular] → dolichyl-phosphate [endoplasmic reticulum] + mem2emgacpail heparan sulfate [endoplasmic reticulum]. (No1), encoded by PIGZ.
- glycophosphatidylinositol-(GPI)-anchored-protein-precursor [endoplasmic reticulum] + mem2emgacpail heparan sulfate [endoplasmic reticulum] + 7.0146e-10 prot_O43292 [extracellular] + 7.0146e-10 prot_Q92643 [extracellular] + 7.0146e-10 prot_Q969N2 [extracellular] + 7.0146e-10 prot_Q96S52 [extracellular] + 7.0146e-10 prot_Q9H490 [extracellular] → gpi [endoplasmic reticulum] + mem2emgacpail [endoplasmic reticulum]. (No1), encoded by PIGS and PIGU and PIGT and PIGK and GPAA1.
- em2emgacpail heparan sulfate + PE-LD pool → pmet_HMR_8398 in the endoplasmic reticulum. (arm), encoded by PIGF or PIGG.
- 2.8935e-08 prot_Q07326 [extracellular] + pmet_HMR_8398 [endoplasmic reticulum] → 1,2-diacylglycerol-LD-PE pool [endoplasmic reticulum] + gpi heparan sulfate [endoplasmic reticulum]. (No1), encoded by PIGF.
- 2.8935e-08 prot_Q5H8A4 [extracellular] + pmet_HMR_8398 [endoplasmic reticulum] → 1,2-diacylglycerol-LD-PE pool [endoplasmic reticulum] + gpi heparan sulfate [endoplasmic reticulum]. (No2), encoded by PIGG.
- em2emgacpail heparan sulfate [endoplasmic reticulum] + glycophosphatidylinositol-(GPI)-anchored-protein-precursor [endoplasmic reticulum] + 7.0146e-10 prot_O43292 [extracellular] + 7.0146e-10 prot_Q92643 [extracellular] + 7.0146e-10 prot_Q969N2 [extracellular] + 7.0146e-10 prot_Q96S52 [extracellular] + 7.0146e-10 prot_Q9H490 [extracellular] → em2emgacpail [endoplasmic reticulum] + gpi [endoplasmic reticulum]. (No1), encoded by PIGS and PIGU and PIGT and PIGK and GPAA1.
- em2emgacpail [endoplasmic reticulum] + H2O [endoplasmic reticulum] + 2.2011e-08 prot_Q75T13 [extracellular] → dem2emgacpail [endoplasmic reticulum] + H+ [endoplasmic reticulum] + palmitate [endoplasmic reticulum]. (No1), encoded by PGAP1.
- pmet_HMR_8393 [endoplasmic reticulum] + 2.8935e-08 prot_Q8TEQ8 [extracellular] → 1,2-diacylglycerol-LD-PE pool [endoplasmic reticulum] + em3gacpail heparan sulfate [endoplasmic reticulum]. (No2), encoded by PIGO.
- pmet_HMR_8393 [endoplasmic reticulum] + 2.8935e-08 prot_Q5H8A4 [extracellular] → 1,2-diacylglycerol-LD-PE pool [endoplasmic reticulum] + em3gacpail heparan sulfate [endoplasmic reticulum]. (No3), encoded by PIGG.
- m3gacpail heparan sulfate [endoplasmic reticulum] + PE-LD pool [endoplasmic reticulum] + 2.8935e-08 prot_O95427 [extracellular] → 1,2-diacylglycerol-LD-PE pool [endoplasmic reticulum] + m2emgacpail heparan sulfate [endoplasmic reticulum]. (No1), encoded by PIGN.
- dolichyl-phosphate-D-mannose [endoplasmic reticulum] + m2emgacpail heparan sulfate [endoplasmic reticulum] + 5.0875e-08 prot_Q86VD9 [extracellular] → dolichyl-phosphate [endoplasmic reticulum] + m3emgacpail heparan sulfate [endoplasmic reticulum]. (No1), encoded by PIGZ.
- m3emgacpail heparan sulfate + PE-LD pool → pmet_HMR_8401 in the endoplasmic reticulum. (arm), encoded by PIGF or PIGO or PIGG.
- 2.8935e-08 prot_Q07326 [extracellular] + pmet_HMR_8401 [endoplasmic reticulum] → 1,2-diacylglycerol-LD-PE pool [endoplasmic reticulum] + mem2emgacpail heparan sulfate [endoplasmic reticulum]. (No1), encoded by PIGF.
- 2.8935e-08 prot_Q8TEQ8 [extracellular] + pmet_HMR_8401 [endoplasmic reticulum] → 1,2-diacylglycerol-LD-PE pool [endoplasmic reticulum] + mem2emgacpail heparan sulfate [endoplasmic reticulum]. (No2), encoded by PIGO.
- 2.8935e-08 prot_Q5H8A4 [extracellular] + pmet_HMR_8401 [endoplasmic reticulum] → 1,2-diacylglycerol-LD-PE pool [endoplasmic reticulum] + mem2emgacpail heparan sulfate [endoplasmic reticulum]. (No3), encoded by PIGG.
- m2emgacpail heparan sulfate + PE-LD pool → pmet_HMR_8396 in the endoplasmic reticulum. (arm), encoded by PIGF or PIGO or PIGG.
- 2.8935e-08 prot_Q07326 [extracellular] + pmet_HMR_8396 [endoplasmic reticulum] → 1,2-diacylglycerol-LD-PE pool [endoplasmic reticulum] + em2emgacpail heparan sulfate [endoplasmic reticulum]. (No1), encoded by PIGF.
- 2.8935e-08 prot_Q8TEQ8 [extracellular] + pmet_HMR_8396 [endoplasmic reticulum] → 1,2-diacylglycerol-LD-PE pool [endoplasmic reticulum] + em2emgacpail heparan sulfate [endoplasmic reticulum]. (No2), encoded by PIGO.
- 2.8935e-08 prot_Q5H8A4 [extracellular] + pmet_HMR_8396 [endoplasmic reticulum] → 1,2-diacylglycerol-LD-PE pool [endoplasmic reticulum] + em2emgacpail heparan sulfate [endoplasmic reticulum]. (No3), encoded by PIGG.
- glycophosphatidylinositol-(GPI)-anchored-protein-precursor [endoplasmic reticulum] + m3gacpail heparan sulfate [endoplasmic reticulum] + 7.0146e-10 prot_O43292 [extracellular] + 7.0146e-10 prot_Q92643 [extracellular] + 7.0146e-10 prot_Q969N2 [extracellular] + 7.0146e-10 prot_Q96S52 [extracellular] + 7.0146e-10 prot_Q9H490 [extracellular] → gpi [endoplasmic reticulum] + m3gacpail [endoplasmic reticulum]. (No1), encoded by PIGS and PIGU and PIGT and PIGK and GPAA1.
- m2gacpail heparan sulfate [endoplasmic reticulum] + PE-LD pool [endoplasmic reticulum] + 2.8935e-08 prot_O95427 [extracellular] → 1,2-diacylglycerol-LD-PE pool [endoplasmic reticulum] + memgacpail heparan sulfate [endoplasmic reticulum]. (No1), encoded by PIGN.
- dolichyl-phosphate-D-mannose [endoplasmic reticulum] + memgacpail heparan sulfate [endoplasmic reticulum] + 5.0875e-08 prot_Q92521 [extracellular] → dolichyl-phosphate [endoplasmic reticulum] + m2emgacpail heparan sulfate [endoplasmic reticulum]. (No1), encoded by PIGB.
- mgacpail heparan sulfate [endoplasmic reticulum] + PE-LD pool [endoplasmic reticulum] + 2.8935e-08 prot_O95427 [extracellular] → 1,2-diacylglycerol-LD-PE pool [endoplasmic reticulum] + emgacpail heparan sulfate [endoplasmic reticulum]. (No1), encoded by PIGN.
- dolichyl-phosphate-D-mannose [endoplasmic reticulum] + emgacpail heparan sulfate [endoplasmic reticulum] + 5.0875e-08 prot_Q9NUD9 [extracellular] → dolichyl-phosphate [endoplasmic reticulum] + memgacpail heparan sulfate [endoplasmic reticulum]. (No1), encoded by PIGV.
- 2.4155e-07 prot_Q15034 [extracellular] + pmet_HMR_7185 [endoplasmic reticulum] → H+ [endoplasmic reticulum] + N-acetyl-D-glucosaminylphosphatidylinositol [endoplasmic reticulum] + UDP [endoplasmic reticulum]. (No2), encoded by HERC3.
- 0.00029869 prot_Q96I23 [extracellular] + pmet_HMR_7185 [endoplasmic reticulum] → H+ [endoplasmic reticulum] + N-acetyl-D-glucosaminylphosphatidylinositol [endoplasmic reticulum] + UDP [endoplasmic reticulum]. (No3), encoded by PYURF.
- 0.00029869 prot_P57054 [extracellular] + pmet_HMR_7185 [endoplasmic reticulum] → H+ [endoplasmic reticulum] + N-acetyl-D-glucosaminylphosphatidylinositol [endoplasmic reticulum] + UDP [endoplasmic reticulum]. (No4), encoded by PIGP.

Genes: PIGW, PIGQ, PIGH, PIGC, PIGA, HERC3, PYURF, PIGP, PIGL, PIGM, PIGX, PIGV, PIGB, PIGZ, PIGN, PIGF, PIGO, PIGG, PIGS, PIGU, PIGT, PIGK, GPAA1, PGAP1

Subsystem: Glycosylphosphatidylinositol (GPI)-anchor biosynthesis